Alanine, aspartate and glutamate metabolism in Blautia wexlerae (metagenomic species pangenome msp_0076)
Subsystem of Gut microbiome atlas model msp_0076, a genome-scale metabolic model of Blautia wexlerae (metagenomic species pangenome msp_0076). It holds 17 reactions.
The model file names no subsystems; reactions are grouped by the subsystem or pathway that their identifiers have in BiGG, VMH, KEGG or MetaCyc, so a group may be only a fragment of its pathway.

- H2O + 2-Oxoglutaramate => NH3 + 2-Oxoglutarate in the cytosol. 2-Oxoglutaramate amidohydrolase (EC 3.5.1.3), no gene assigned.
- NADPH + 2-Oxoglutarate + L-Glutamine + H+ => NADP + 2 L-Glutamate in the cytosol. L-Glutamate:NADP+ oxidoreductase (transaminating) (EC 1.4.1.13), no gene assigned.
- ATP + NH3 + L-Glutamate => ADP + Phosphate + L-Glutamine + H+ in the cytosol. L-Glutamate:ammonia ligase (ADP-forming) (EC 6.3.1.2), no gene assigned.
- H2O + L-Glutamine => NH3 + L-Glutamate in the cytosol. L-Glutamine amidohydrolase (EC 3.5.1.2, 3.5.1.38, 6.3.5.5), no gene assigned.
- 2-Oxoglutarate + L-Alanine <=> Pyruvate + L-Glutamate in the cytosol. L-Alanine:2-oxoglutarate aminotransferase (EC 2.6.1.2), no gene assigned.
- 2-Oxoglutarate + L-Aspartate <=> L-Glutamate + Oxaloacetate in the cytosol. L-Aspartate:2-oxoglutarate aminotransferase (EC 2.6.1.1), no gene assigned.
- 2-Oxoglutarate + GABA <=> L-Glutamate + 4-Oxobutanoate in the cytosol. 4-Aminobutanoate:2-oxoglutarate aminotransferase (EC 2.6.1.19), no gene assigned.
- H2O + ATP + L-Aspartate + L-Glutamine => PPi + AMP + L-Glutamate + L-Asparagine in the cytosol. L-aspartate:L-glutamine amido-ligase (AMP-forming) (EC 6.3.5.4), no gene assigned.
- H2O + L-Asparagine => NH3 + L-Aspartate in the cytosol. L-Asparagine amidohydrolase (EC 3.5.1.1, 3.5.1.38), no gene assigned.
- H2O + O2 + L-Aspartate => NH3 + H2O2 + Oxaloacetate in the cytosol. L-Aspartic acid:oxygen oxidoreductase (deaminating) (EC 1.4.3.2, 1.4.3.16), no gene assigned.
- ATP + NH3 + L-Aspartate => PPi + AMP + L-Asparagine in the cytosol. L-Aspartate:ammonia ligase (AMP-forming) (EC 6.3.1.1), no gene assigned.
- L-Aspartate => NH3 + Fumarate in the cytosol. L-Aspartate ammonia-lyase (EC 3.5.1.38, 4.3.1.1), no gene assigned.
- ATP + L-Aspartate + Citrulline <=> PPi + AMP + L-Argininosuccinate in the cytosol. L-Citrulline:L-aspartate ligase (AMP-forming) (EC 6.3.4.5), no gene assigned.
- L-Argininosuccinate => L-Arginine + Fumarate in the cytosol. N-(L-Argininosuccinate) arginie-lyase (EC 4.3.2.1), no gene assigned.
- L-Glutamine + D-fructose-6-phosphate => L-Glutamate + D-Glucosamine phosphate in the cytosol. L-Glutamine:D-fructose-6-phosphate aminotransferase (hexose (EC 2.6.1.16), no gene assigned.
- NADPH + NH3 + 2-Oxoglutarate + H+ => H2O + NADP + L-Glutamate in the cytosol. L-Glutamate:NADP+ oxidoreductase (deaminating) (EC 1.4.1.3, 1.4.1.4), no gene assigned.
- H2O + 2-Oxosuccinamate => NH3 + Oxaloacetate in the cytosol. 2-Oxosuccinamate amidohydrolase (EC 3.5.1.3), no gene assigned.